Cardiolipin Biosynthesis CL(8:0/15:0/i-16:0/i-16:0) (SMP0678306)

Organism: Rattus norvegicus
Category: Metabolite Pathway / Metabolic
Propagated by homology from SMP0231888

Summary
Cardiolipin (CL) is an important component of the inner mitochondrial membrane where it constitutes about 20% of the total lipid composition. It is essential for the optimal function of numerous enzymes that are involved in mitochondrial energy metabolism (Wikipedia). Cardiolipin biosynthesis occurs mainly in the mitochondria, but there also exists an alternative synthesis route for CDP-diacylglycerol that takes place in the endoplasmic reticulum. This second route may supplement this pathway. All membrane-localized enzymes are coloured dark green in the image. First, dihydroxyacetone phosphate (or glycerone phosphate) from glycolysis is used by the cytosolic enzyme glycerol-3-phosphate dehydrogenase [NAD(+)] to synthesize sn-glycerol 3-phosphate. Second, the mitochondrial outer membrane enzyme glycerol-3-phosphate acyltransferase esterifies an acyl-group to the sn-1 position of sn-glycerol 3-phosphate to form 1-acyl-sn-glycerol 3-phosphate (lysophosphatidic acid or LPA). Third, the enzyme 1-acyl-sn-glycerol-3-phosphate acyltransferase converts LPA into phosphatidic acid (PA or 1,2-diacyl-sn-glycerol 3-phosphate) by esterifying an acyl-group to the sn-2 position of the glycerol backbone. PA is then transferred to the inner mitochondrial membrane to continue cardiolipin synthesis. Fourth, magnesium-dependent phosphatidate cytidylyltransferase catalyzes the conversion of PA into CDP-diacylglycerol. Fifth, CDP-diacylglycerol--glycerol-3-phosphate 3-phosphatidyltransferase synthesizes phosphatidylglycerophosphate (PGP). Sixth, phosphatidylglycerophosphatase and protein-tyrosine phosphatase dephosphorylates PGP to form phosphatidylglycerol (PG). Last, cardiolipin synthase catalyzes the synthesis of cardiolipin by transferring a phosphatidyl group from a second CDP-diacylglycerol to PG. It requires a divalent metal cation cofactor.

References
PMID 15057822, PMID 22673903, PMID 15489334, PMID 15632090